GCA_010669225.1 (dienerlab/2026_strain_course): (aminomethyl)phosphonate degradation
Organism: an organism or community that the file does not name
4 reactions and 3 genes.

1. diphosphate phosphohydrolase, EC 3.6.1.1
   H2O + PPi → 2 Phosphate + H+  (cytosol)
   Genes: CP048627_1_534 or CP048627_1_769

2. Triphosphate phosphohydrolase, EC 3.6.1.1
   H2O + Triphosphate → PPi + Phosphate + H+  (cytosol)
   Genes: CP048627_1_534 or CP048627_1_769

3. AMP:diphosphate phospho-D-ribosyltransferase, EC 2.4.2.8
   PRPP + Adenine → PPi + H+ + AMP  (cytosol)
   Genes: CP048627_1_1801

4. GMP:diphosphate 5-phospho-alpha-D-ribosyltransferase, EC 2.4.2.22
   PRPP + Guanine → PPi + H+ + GMP  (cytosol)
   Genes: CP048627_1_1801